One subsystem of Carboxydothermus_hydrogenoformans_Z-2901_SEED_model (yw595/SEED), a genome-scale metabolic model of Carboxydothermus hydrogenoformans: 9 reactions and 10 genes.

- 2-Oxoglutarate + L-histidinol-phosphate ⇌ L-Glutamate + imidazole acetol-phosphate in the cytosol. 5-Amino-2-oxopentanoate:2-oxoglutarate aminotransferase (EC 2.6.1.9), encoded by (peg.1133) or (peg.2575).
- H2O + L-histidinol-phosphate → Phosphate + H+ + L-Histidinol in the cytosol. L-Histidinol-phosphate phosphohydrolase (EC 3.1.3.15), encoded by peg.1872.
- NAD + L-Histidinol ⇌ NADH + H+ + L-Histidinal in the cytosol. L-Histidinol:NAD+ oxidoreductase (EC 1.1.1.23), encoded by peg.1132.
- H2O + NAD + L-Histidinal ⇌ NADH + 2 H+ + L-Histidine in the cytosol. L-Histidinal:NAD+ oxidoreductase (EC 1.1.1.23), encoded by peg.1132.
- ATP + PRPP → PPi + Phosphoribosyl-ATP in the cytosol. 1-(5-Phospho-D-ribosyl)-ATP:pyrophosphate phosphoribosyl-transferase (EC 2.4.2.17), encoded by peg.1130 and peg.1131.
- H2O + Phosphoribosyl-ATP → PPi + Phosphoribosyl-AMP in the cytosol. Phosphoribosyl-ATP pyrophosphohydrolase (EC 3.6.1.31), encoded by peg.1138.
- H2O + Phosphoribosyl-AMP ⇌ phosphoribosylformiminoaicar-phosphate in the cytosol. 1-(5-phospho-D-ribosyl)-AMP 1,6-hydrolase (EC 3.5.4.19), encoded by peg.1138.
- L-Glutamine + phosphoribulosylformimino-AICAR-phosphate → L-Glutamate + H+ + D-erythro-imidazol-glycerol-phosphate + AICAR in the cytosol. Imidazole-glycerol-3-phosphate synthase (EC 2.4.2.-, 4.1.3.-, 4.3.2.10), encoded by peg.1135 and peg.1137.
- D-erythro-imidazol-glycerol-phosphate → H2O + imidazole acetol-phosphate in the cytosol. D-erythro-1-(Imidazol-4-yl)glycerol 3-phosphate hydro-lyase (EC 4.2.1.19), encoded by peg.1134.

Genes: peg.1133, peg.2575, peg.1872, peg.1132, peg.1130, peg.1131, peg.1138, peg.1134, peg.1135, peg.1137

Subsystem: Histidine Biosynthesis